B_wexlerae (DriesClose/Validation-PaRMMoSaHN): hypotaurine degradation
Organism: an organism or community that the file does not name
25 reactions and 2 genes.

1. 2,5-dioxopentanoate:NADP+ 5-oxidoreductase, EC 1.2.1.3, 1.1.1.70
   H2O + NADP + 2,5-Dioxopentanoate <-> 2 H+ + 2-Oxoglutarate + NADPH  (cytosol)
   Genes: KMAKEL_18435

2. Acetaldehyde:NAD+ oxidoreductase, EC 1.2.1.3, 1.1.1.70
   H2O + NAD + Acetaldehyde -> 2 H+ + NADH + Acetate  (cytosol)
   Genes: KMAKEL_18435

3. 3-aminopropanal:NAD+ oxidoreductase, EC 1.2.1.3, 1.1.1.70
   2 H+ + NADH + beta-Alanine <-> H2O + NAD + 3-Aminopropanal  (cytosol)
   Genes: KMAKEL_18435

4. D-Glyceraldehyde:NAD+ oxidoreductase, EC 1.2.1.3, 1.1.1.70
   H2O + NAD + D-Glyceraldehyde -> 2 H+ + NADH + Glycerate  (cytosol)
   Genes: KMAKEL_18435

5. 4-Aminobutyraldehyde:NAD+ oxidoreductase, EC 1.2.1.3, 1.1.1.70
   H2O + NADP + 4-Aminobutanal -> 2 H+ + NADPH + GABA  (cytosol)
   Genes: KMAKEL_18435

6. 4-aminobutanal:NAD+ 1-oxidoreductase, EC 1.2.1.3, 1.1.1.70
   H2O + NAD + 4-Aminobutanal -> 2 H+ + NADH + GABA  (cytosol)
   Genes: KMAKEL_18435

7. Indole-3-acetaldehyde:NAD+ oxidoreductase, EC 1.2.1.3, 1.1.1.70
   H2O + NAD + Indoleacetaldehyde <-> 2 H+ + NADH + Indoleacetate  (cytosol)
   Genes: KMAKEL_18435

8. 2-Propyn-1-al:NAD+ oxidoreductase, EC 1.2.1.3, 1.1.1.70
   H2O + NAD + 2-Propyn-1-al <-> 2 H+ + NADH + Propynoate  (cytosol)
   Genes: KMAKEL_18435

9. D-Glucuronolactone:NAD+ oxidoreductase, EC 1.2.1.3, 1.1.1.70
   2 H2O + NAD + Glucurone -> 3 H+ + NADH + D-Glucarate  (cytosol)
   Genes: KMAKEL_18435

10. 4-Trimethylammoniobutanal:NAD+ 1-oxidoreductase, EC 1.2.1.3, 1.1.1.70
   H2O + NAD + 4-Trimethylammoniobutanal <-> 2 H+ + NADH + gamma-butyrobetaine  (cytosol)
   Genes: KMAKEL_18435

11. 3,4-Dihydroxyphenylacetaldehyde:NAD+ oxidoreductase, EC 1.2.1.3, 1.1.1.70
   H2O + NAD + Protocatechuatealdehyde <-> 2 H+ + NADH + Homoprotocatechuate  (cytosol)
   Genes: KMAKEL_18435

12. (S)-Methylmalonate semialdehyde:NAD+ oxidoreductase, EC 1.2.1.3, 1.1.1.70
   H2O + NAD + 3-Oxo-2-methylpropanoate <-> 2 H+ + NADH + Methylmalonate  (cytosol)
   Genes: KMAKEL_18435

13. Imidazole acetaldehyde:NAD+ oxidoreductase, EC 1.2.1.3, 1.1.1.70
   H2O + NAD + Imidazole acetaldehyde <-> 2 H+ + NADH + 4-Imidazoleacetate  (cytosol)
   Genes: KMAKEL_18435

14. 3alpha,7alpha-Dihydroxy-5beta-cholestan-26-al:NAD+ oxidoreductase, EC 1.2.1.3, 1.1.1.70
   H2O + NAD + 3alpha,7alpha-Dihydroxy-5beta-cholestan-26-al <-> 2 H+ + NADH + 3alpha,7alpha-Dihydroxy-5beta-cholestanate  (cytosol)
   Genes: KMAKEL_18435

15. 3,4-Dihydroxymandelaldehyde:NAD+ oxidoreductase, EC 1.2.1.3, 1.1.1.70
   H2O + NAD + 3,4-Dihydroxymandelaldehyde <-> 2 H+ + NADH + Dihydroxymandelic acid  (cytosol)
   Genes: KMAKEL_18435

16. 3-Methoxy-4-hydroxyphenylglycolaldehyde:NAD+ oxidoreductase, EC 1.2.1.3, 1.1.1.70
   H2O + NAD + 3-Methoxy-4-hydroxyphenylglycolaldehyde <-> 2 H+ + NADH + Vanillylmandelic acid  (cytosol)
   Genes: KMAKEL_18435

17. 5-Hydroxyindoleacetaldehyde:NAD+ oxidoreductase, EC 1.2.1.3, 1.1.1.70
   H2O + NAD + 5-Hydroxyindoleacetaldehyde <-> 2 H+ + NADH + 5-Hydroxyindoleacetate  (cytosol)
   Genes: KMAKEL_18435

18. N4-Acetylaminobutanal:NAD+ oxidoreductase, EC 1.2.1.3, 1.1.1.70
   H2O + NAD + N4-Acetylaminobutanal <-> 2 H+ + NADH + 4-Acetamidobutanoate  (cytosol)
   Genes: KMAKEL_18435

19. Chloroacetaldehyde:NAD+ oxidoreductase, EC 1.2.1.3, 1.1.1.70
   H2O + NAD + 2-Chloroethanal <-> 2 H+ + NADH + Chloroacetic acid  (cytosol)
   Genes: KMAKEL_18435

20. taurine:pyruvate aminotransferase, EC 2.6.1.77
   Pyruvate + Taurine <-> L-Alanine + Sulfoacetaldehyde  (cytosol)
   Genes: KMAKEL_05580

21. Aldehyde:NAD+ oxidoreductase, EC 1.2.1.3, 1.1.1.70
   H2O + NAD + Perillaldehyde <-> 2 H+ + NADH + Perillic acid  (cytosol)
   Genes: KMAKEL_18435

22. 1-octanal dehydrogenase (NAD+), EC 1.2.1.3, 1.1.1.70
   H2O + NAD + octanal <-> 2 H+ + NADH + octanoate  (cytosol)
   Genes: KMAKEL_18435

23. fatty aldehyde dehydrogenase, EC 1.2.1.3, 1.1.1.70
   H2O + NAD + 1-Octanal <-> 2 H+ + NADH + octanoate  (cytosol)
   Genes: KMAKEL_18435

24. aldehyde dehydrogenase, putative / antiquitin, putative, EC 1.2.1.3, 1.1.1.70
   H2O + NADP + Acetaldehyde -> 2 H+ + NADPH + Acetate  (cytosol)
   Genes: KMAKEL_18435

25. 3-Butyn-1-al:NAD+ oxidoreductase, EC 1.2.1.3, 1.1.1.70
   H2O + NAD + 3-Butyn-1-al <-> 2 H+ + NADH + 3-Butynoate  (cytosol)
   Genes: KMAKEL_18435

Genes: KMAKEL_18435, KMAKEL_05580